Vitamin B6 metabolism in Helicobacter pylori R036d
Subsystem of AGORA2 Helicobacter pylori R036d, a genome-scale metabolic model of Helicobacter pylori R036d, version 2.01. It holds 12 reactions and 13 genes.
Reactions are grouped by the subsystem they have in other AGORA2 strains.

reaction | equation | compartment | EC | gene rule | PMID
E4PD: Erythrose 4-phosphate dehydrogenase | D-Erythrose 4-phosphate + Water + Nicotinamide adenine dinucleotide ⇌ 4-Phospho-D-erythronate + 2 proton + Nicotinamide adenine dinucleotide - reduced | cytoplasm | 1.2.1.72 | 1145113.3.1068.peg or 1145113.3.1386.peg | -
PERD: Erythronate 4-phosphate (4per) dehydrogenase | 4-Phospho-D-erythronate + Nicotinamide adenine dinucleotide ⇌ proton + Nicotinamide adenine dinucleotide - reduced + 2-Oxo-3-hydroxy-4-phosphobutanoate | cytoplasm | 1.1.1.290 | 1145113.3.535_4.peg or 1145113.3.96_4.peg | -
OHPBAT: O-Phospho-4-hydroxy-L-threonine:2-oxoglutarate aminotransferase | L-glutamate + 2-Oxo-3-hydroxy-4-phosphobutanoate ⇌ 2-Oxoglutarate + O-Phospho-4-hydroxy-L-threonine | cytoplasm | 2.6.1.52 | 1145113.3.840.peg | -
4HTHRS: 4-Hydroxy-L-threonine synthase | Water + O-Phospho-4-hydroxy-L-threonine → 4-Hydroxy-L-threonine + hydrogenphosphate | cytoplasm | 4.2.3.1 | WP_001117268.1 or OUI_RS02930 | -
PHTHRDH: NAD-dependent threonine 4-phosphate dehydrogenase | Nicotinamide adenine dinucleotide + O-Phospho-4-hydroxy-L-threonine ⇌ 2-Amino-3-oxo-4-phosphonooxybutyrate + proton + Nicotinamide adenine dinucleotide - reduced | cytoplasm | 1.1.1.262 | 1145113.3.1500_6.peg | -
AMOPBHL: 4-hydroxythreonine-4-phosphate dehydrogenase | 2-Amino-3-oxo-4-phosphonooxybutyrate + proton → 3-Amino-2-oxopropyl phosphate + Carbon dioxide | cytoplasm | 1.1.1.262 | WP_001074990.1 or OUI_RS09550 | -
PDX5PSYN: pyridoxine 5-phosphate synthase | 3-Amino-2-oxopropyl phosphate + 1-deoxy-D-xylulose 5-phosphate → 2 Water + proton + Pyridoxine 5-phosphate + hydrogenphosphate | cytoplasm | 2.6.99.2 | 1145113.3.1501.peg | -
POTOR: 4-(phosphonooxy)threonine:NAD oxidoreductase | Nicotinamide adenine dinucleotide + O-Phospho-4-hydroxy-L-threonine ⇌ 3-Amino-2-oxopropyl phosphate + Carbon dioxide + Nicotinamide adenine dinucleotide - reduced | cytoplasm | - | OUI_RS09550 or WP_001074990.1 | -
PLPS: Pyridoxine biosynthesis glutamine amidotransferase | Glyceraldehyde 3-phosphate + L-glutamine + D-ribulose 5-phosphate(2-) → L-glutamate + 3 Water + proton + hydrogenphosphate + Pyridoxal 5-phosphate | cytoplasm | 2.4.2.- | - | -
PYDAMK: Pyridoxamine Kinase | ATP + Pyridoxamine → ADP + proton + Pyridoxamine 5-phosphate | cytoplasm | 2.7.1.35 | WP_000261703.1 or OUI_RS04360 | -
PYDXK: Pyridoxal Kinase | ATP + Pyridoxal → ADP + proton + Pyridoxal 5-phosphate | cytoplasm | 2.7.1.35 | OUI_RS04360 or WP_000261703.1 | -
PYDXNK: Pyridoxine Kinase | ATP + Pyridoxine → ADP + proton + Pyridoxine 5-phosphate | cytoplasm | 2.7.1.35 | OUI_RS04360 or WP_000261703.1 | -

Genes: WP_001117268.1, OUI_RS02930, WP_001074990.1, OUI_RS09550, 1145113.3.1068.peg, 1145113.3.1386.peg, 1145113.3.840.peg, 1145113.3.1501.peg, 1145113.3.535_4.peg, 1145113.3.96_4.peg, 1145113.3.1500_6.peg, WP_000261703.1, OUI_RS04360